A KEGG organism pathway
Organism: Methylorubrum extorquens PA1 (Prokaryotes > Bacteria > Alphaproteobacteria > Methylorubrum)
Derived from the reference map by orthology, which does not show that the pathway is active here.

Interactions and regulation (reference wiring, genes placed by orthology):
- Mext_4513 [bjaI] is linked to Mext_4514 [bjaR1] via N-(4-Coumaroyl)-L-homoserine lactone.
- Mext_4514 [bjaR1] induces expression of Mext_4513 [bjaI].
- Mext_4195 [crp]/Mext_0576 [crp] induces expression of Mext_1045 [zur].

Genes:
- Mext_2824: RNA chaperone Hfq [K03666]
- Mext_4668: anthranilate synthase component I [K01657; EC 4.1.3.27]
- Mext_4670: glutamine amidotransferase of anthranilate synthase [K01658; EC 4.1.3.27]
- Mext_2132: glycosyl transferase family 28 [K18101; EC 2.4.1.-]
- Mext_3302: rhamnosyltransferase [K12990; EC 2.4.1.-]
- Mext_1996: phospho-2-dehydro-3-deoxyheptonate aldolase [K01626; EC 2.5.1.54]
- Mext_2671: phenazine biosynthesis protein PhzF family [K06998; EC 5.3.3.17]
- Mext_0237: response regulator receiver [K07667]
- Mext_4513: autoinducer synthesis protein [K18096; EC 2.3.1.228, 2.3.1.229, 2.3.1.-]
- Mext_4514: Autoinducer-binding domain protein [K18098]
- Mext_1288: Extracellular ligand-binding receptor [K01999]
- Mext_4853: Extracellular ligand-binding receptor [K01999]
- Mext_3494: conserved hypothetical protein [K01999]
- Mext_2534: Extracellular ligand-binding receptor [K01999]
- Mext_1054: Extracellular ligand-binding receptor [K01999]
- Mext_3366: Extracellular ligand-binding receptor [K01999]
- Mext_1287: inner-membrane translocator [K01997]
- Mext_4852: inner-membrane translocator [K01997]
- Mext_3492: inner-membrane translocator [K01997]
- Mext_3367: inner-membrane translocator [K01997]
- Mext_4851: ABC transporter related [K01995]
- Mext_3368: ABC transporter related [K01995]
- Mext_1286: inner-membrane translocator [K01998]
- Mext_3493: inner-membrane translocator [K01998]
- Mext_1285: ABC transporter related [K01995]
- Mext_3491: ABC transporter related [K01995]
- Mext_1284: ABC transporter related [K01996]
- Mext_3369: ABC transporter related [K01996]
- Mext_3495: ABC transporter related [K01996]
- Mext_4126: Hemolysin-type calcium-binding region [K01728; EC 4.2.2.2]
- Mext_0124: AMP-dependent synthetase and ligase [K01897; EC 6.2.1.3]
- Mext_3653: AMP-dependent synthetase and ligase [K01897; EC 6.2.1.3]
- Mext_1713: AMP-dependent synthetase and ligase [K01897; EC 6.2.1.3]
- Mext_3509: metal-dependent phosphohydrolase HD sub domain [K13815]
- Mext_0206: metal-dependent phosphohydrolase HD sub domain [K13815]
- Mext_4195: cyclic nucleotide-binding [K10914]
- Mext_0576: cyclic nucleotide-binding [K10914]
- Mext_1045: Fe2+/Zn2+ uptake regulation protein-like protein [K09823]
- Mext_3168: riboflavin biosynthesis protein RibD [K11752; EC 3.5.4.26, 1.1.1.193]
- Mext_3239: protein of unknown function DUF606 [K09936]
- Mext_3965: protein of unknown function DUF606 [K09936]
- Mext_1394: protein of unknown function DUF606 [K09936]
- Mext_4213: protein of unknown function DUF606 [K09936]
- Mext_3609: protein of unknown function DUF606 [K09936]
- Mext_4539: protein of unknown function DUF606 [K09936]
- Mext_4272: extracellular solute-binding protein family 5 [K15580]
- Mext_4273: binding-protein-dependent transport systems inner membrane component [K15581]
- Mext_4274: binding-protein-dependent transport systems inner membrane component [K15582]
- Mext_1277: extracellular solute-binding protein family 5 [K02035]
- Mext_1278: binding-protein-dependent transport systems inner membrane component [K02033]
- Mext_3755: binding-protein-dependent transport systems inner membrane component [K02033]
- Mext_1279: binding-protein-dependent transport systems inner membrane component [K02034]
- Mext_3754: binding-protein-dependent transport systems inner membrane component [K02034]
- Mext_1281: oligopeptide/dipeptide ABC transporter, ATPase subunit [K02031]
- Mext_3753: oligopeptide/dipeptide ABC transporter, ATPase subunit [K02031]
- Mext_1280: oligopeptide/dipeptide ABC transporter, ATPase subunit [K02032]
- Mext_2351: 60 kDa inner membrane insertion protein [K03217]
- Mext_4228: protein-export membrane protein SecD [K12257]
- Mext_3996: preprotein translocase, SecE subunit [K03073]
- Mext_4662: preprotein translocase, SecG subunit [K03075]
- Mext_2181: preprotein translocase, SecY subunit [K03076]
- Mext_4229: preprotein translocase, YajC subunit [K03210]
- Mext_2398: SecA DEAD domain protein [K03070; EC 7.4.2.8]
- Mext_1478: preprotein translocase, SecA subunit [K03070; EC 7.4.2.8]
- Mext_2723: signal recognition particle-docking protein FtsY [K03110]
- Mext_1559: protein-export protein SecB [K03071]
- Mext_0651: signal recognition particle protein [K03106; EC 3.6.5.4]

Name of this pathway: Quorum sensing - Methylorubrum extorquens PA1
KEGG pathway mex02024
Class: Cellular Processes > Cellular community - prokaryotes

Quorum sensing (QS) is a regulatory system that allows bacteria to share information about cell density and adjust gene expression accordingly. All QS bacteria produce and release chemical signal molecules called autoinducers (AIs) that increase in concentration as a function of cell density. The most commonly studied AIs belong to one of the following three categories: acylated homoserine lactones, also referred to as AI-1, used by Gram-negative bacteria; peptide signals, used by Gram-positive bacteria; and AI-2, used by both Gram-negative and Gram-positive bacteria. QS can be divided into at least 4 steps: production of AIs by the bacterial cell; release of AIs, either actively or passively, into the surrounding environment; recognition of AIs by specific receptors; and leading to changes in gene regulation once they exceed a threshold concentration. The processes controlled by QS include virulence, competence, conjugation, antibiotic production, motility, sporulation, and biofilm formation.
